Valine, leucine and isoleucine degradation in Gardnerella vaginalis
Subsystem of 2702.499 (emmamglass/bacterialvaginosis_interactions), a genome-scale metabolic model of Gardnerella vaginalis. It holds 4 reactions and 3 genes.
The model file names no subsystems; reactions are grouped by the subsystem or pathway that their identifiers have in BiGG, VMH, KEGG or MetaCyc, so a group may be only a fragment of its pathway.
Identifiers like gvh:HMPREF9231_0304 are KEGG genes, often of other species, which seem to stand in for this genome's matching genes.

1. Propionyl-Coa Carboxylase, EC 6.4.1.3
   H2CO3 + ATP + Propionyl-CoA => D-methylmalonyl-CoA + ADP + Phosphate + H+  (cytosol)
   Genes: gvh:HMPREF9231_0304 or gvg:HMPREF0421_21230

2. Valine Transaminase, EC 2.6.1.42, 2.6.1.6
   2-Oxoglutarate + L-Valine <=> 3-Methyl-2-oxobutanoate + L-Glutamate  (cytosol)
   Genes: gvh:HMPREF9231_0841

3. Isoleucine Transaminase, EC 2.6.1.42
   L-Isoleucine + 2-Oxoglutarate <=> 3MOP + L-Glutamate  (cytosol)
   Genes: gvh:HMPREF9231_0841

4. BRANCHED-CHAINAMINOTRANSFERLEU-RXN, EC 2.6.1.42, 2.6.1.6, 2.6.1.67
   L-Leucine + 2-Oxoglutarate <=> 4MOP + L-Glutamate  (cytosol)
   Genes: gvh:HMPREF9231_0841

Genes: gvh:HMPREF9231_0304, gvg:HMPREF0421_21230, gvh:HMPREF9231_0841